Fructose and mannose metabolism in Plasmodium vivax
Subsystem of Plasmodium vivax Sal-1_GCF_000002415.2.seed (wupeng1998/PEAR), a genome-scale metabolic model of Plasmodium vivax. It holds 3 reactions and 3 genes.
The model file names no subsystems; reactions are grouped by the subsystem or pathway that their identifiers have in BiGG, VMH, KEGG or MetaCyc, so a group may be only a fragment of its pathway.

reaction | equation | compartment | EC | gene rule | PMID
rxn00642_c0: GDP-mannose 4,6-hydro-lyase (GDP-4-dehydro-6-deoxy-D-mannose-forming) | GDP-mannose → H2O + GDP-4-dehydro-D-rhamnose | cytosol | 4.2.1.47 | XP_001617179.1 | -
rxn01329_c0: D-Mannose 6-phosphate 1,6-phosphomutase | D-mannose-6-phosphate ⇌ D-Mannose1-phosphate | cytosol | 5.4.2.8 | XP_001612707.1 or XP_001614436.1 | -
rxn15081_c0: ATP:D-fructose 6-phosphotransferase | ATP + D-Fructose → 6-O-phosphonato-beta-D-fructofuranose + ADP + H+ | cytosol | 2.7.1.1, 2.7.1.4 | - | -